Thiamine metabolism in Acidithiobacillus ferrivorans SS3
Subsystem of KBase model GCF_000214095.2, a genome-scale metabolic model of Acidithiobacillus ferrivorans SS3. It holds 6 reactions and 5 genes.
The model file names no subsystems; reactions are grouped by the subsystem or pathway that their identifiers have in BiGG, VMH, KEGG or MetaCyc, so a group may be only a fragment of its pathway.

1. ATP:4-amino-5-hydroxymethyl-2-methylpyrimidine 5-phosphotransferase (rxn02484_c0), EC 2.7.1.49
   ATP + Toxopyrimidine <-> ADP + H+ + 4-Amino-5-phosphomethyl-2-methylpyrimidine  (cytosol)
   Genes: ACIFE_RS15655

2. ATP:4-amino-2-methyl-5-phosphomethylpyrimidine phosphotransferase (rxn03108_c0), EC 2.7.4.7
   ATP + H+ + 4-Amino-5-phosphomethyl-2-methylpyrimidine <-> ADP + 4-Amino-2-methyl-5-diphosphomethylpyrimidine  (cytosol)
   Genes: ACIFE_RS15655

3. 2-methyl-4-amino-5-hydroxymethylpyrimidine-diphosphate:4-methyl-5-(2-phosphoethyl)-thiazole 2-methyl-4-aminopyridine-5-methenyltransferase (rxn02305_c0), EC 2.5.1.3
   4-Methyl-5--2-phosphoethyl-thiazole + 4-Amino-2-methyl-5-diphosphomethylpyrimidine <-> PPi + Thiamine phosphate  (cytosol)
   Genes: ACIFE_RS15650

4. ATP:thiamin-phosphate phosphotransferase (rxn00438_c0), EC 2.7.4.16
   ATP + H+ + Thiamine phosphate <-> ADP + TPP  (cytosol)
   Genes: ACIFE_RS08825

5. glycine oxidase (rxn07295_c0), EC 1.4.3.19
   Glycine -> 3 H+ + Iminoglycine  (cytosol)
   Genes: ACIFE_RS08360

6. 1-Deoxy-D-xylulose-5-phosphate pyruvate-lyase (carboxylating) (rxn03909_c0), EC 2.2.1.7
   Pyruvate + H+ + Glyceraldehyde3-phosphate -> CO2 + 1-deoxy-D-xylulose5-phosphate  (cytosol)
   Genes: ACIFE_RS08165

Genes: ACIFE_RS15650, ACIFE_RS15655, ACIFE_RS08360, ACIFE_RS08165, ACIFE_RS08825